Terpenoid backbone biosynthesis in Streptobacillus moniliformis DSM 12112
Subsystem of 519441.6 (emmamglass/Bacterial_Pathogens_GENRE_Database), a genome-scale metabolic model of Streptobacillus moniliformis DSM 12112. It holds 10 reactions and 7 genes.
The model file names no subsystems; reactions are grouped by the subsystem or pathway that their identifiers have in BiGG, VMH, KEGG or MetaCyc, so a group may be only a fragment of its pathway.
Gene identifiers with a prefix, such as sth:STH1670, appear to be sequence matches in KEGG and can belong to other species.

reaction | equation | compartment | EC | gene rule | PMID
rxn26481_c: (E)-4-hydroxy-3-methylbut-2-en-1-yl diphosphate reductase | 1-Hydroxy-2-methyl-2-butenyl 4-diphosphate + NADH + H+ => H2O + NAD + DMAPP | cytosol | 1.17.1.2 | sth:STH1670 | -
rxn19936_c: Isopentenylpyrophosphate Isomerase | Isopentenyldiphosphate <=> DMAPP | cytosol | 5.3.3.2 | smf:Smon_0009 | -
rxn38135_c: (2E,6E)-farnesyl diphosphate synthetase | Isopentenyldiphosphate + DMAPP => PPi + H+ + Geranyldiphosphate | cytosol | 2.5.1.1 | smf:Smon_0620 | -
rxn38104_c: (2E,6E)-farnesyl diphosphate synthase | Geranyldiphosphate + Isopentenyldiphosphate => Farnesyldiphosphate + PPi + H+ | cytosol | 2.5.1.10 | smf:Smon_0620 | -
rxn38099_c: Trans,Trans-Farnesyl-Diphosphate:Isopentenyl-Diphosphate Farnesyltranstransferase | Isopentenyldiphosphate + Farnesyldiphosphate => Geranylgeranyl diphosphate + PPi + H+ | cytosol | 2.5.1.29 | smf:Smon_0620 | -
rxn19956_c: (E)-4-hydroxy-3-methylbut-2-en-1-yl diphosphate reductase | NADPH + H+ + 1-Hydroxy-2-methyl-2-butenyl 4-diphosphate => H2O + NADP + Isopentenyldiphosphate | cytosol | 1.17.1.2 | sth:STH1670 | -
rxn32376_c: Di-Trans,Poly-Cis-Decaprenyl-Diphosphate:Isopentenyl-Diphosphate | trans,trans,cis-Geranylgeranyl diphosphate + 7 Isopentenyldiphosphate => Bactoprenyl diphosphate + 7 PPi + 7 H+ | cytosol | 2.5.1.31 | smf:Smon_0591 | -
rxn20592_c: Atp:(R)-5-Phosphomevalonate Phosphotransferase | 5-phosphomevalonate + ATP + H+ <=> ADP + 5-diphosphomevalonate | cytosol | 2.7.4.2 | smf:Smon_1122 | -
rxn00829_c: Atp:(R)-5-Diphosphomevalonate Carboxy-Lyase (Adding Atp; Isopentenyl-Diphosphate-Forming) | 5-diphosphomevalonate + ATP => Isopentenyldiphosphate + ADP + Phosphate + CO2 | cytosol | 4.1.1.33 | smf:Smon_1123 | -
rxn37685_c: Hydroxymethylglutaryl-Coa Reductase | 2 NAD + CoA + Mevalonic acid <=> 2 NADH + 2 H+ + HMG-CoA | cytosol | 1.1.1.88 | smf:Smon_1290 | -

Genes: smf:Smon_0009, smf:Smon_0591, sth:STH1670, smf:Smon_1123, smf:Smon_1122, smf:Smon_1290, smf:Smon_0620